AGORA2 Acinetobacter baumannii IS 235: Naphthalene degradation
Organism: Acinetobacter baumannii IS 235
4 reactions and 2 genes.

1. salicylate,NADH:oxygen oxidoreductase, EC 1.14.13.1
   4-Hydroxymethylsalicylate + 2 proton + Nicotinamide adenine dinucleotide - reduced + O2 => 4-Hydroxymethylcatechol + Carbon dioxide + Water + Nicotinamide adenine dinucleotide  (cytosol)
   Genes: ACINIS235_RS07575

2. salicylate,NADH:oxygen oxidoreductase, EC 1.14.13.1
   2 proton + m-Cresotic acid + Nicotinamide adenine dinucleotide - reduced + O2 => 4-Methylcatechol + Carbon dioxide + Water + Nicotinamide adenine dinucleotide  (cytosol)
   Genes: ACINIS235_RS07575

3. Acetyl-CoA:acetoacetyl-CoA transferase, alpha subunit (EC 2.8.3.8), EC 2.8.3.-
   Naphthyl-2-methyl-succinic acid + Succinyl-CoA <=> Naphthyl-2-methyl-succinyl-CoA + Succinate  (cytosol)
   Genes: unknown gene and ACINIS235_RS22180

4. salicylate,NADH:oxygen oxidoreductase, EC 1.14.13.1
   3-Methylsalicylate + 2 proton + Nicotinamide adenine dinucleotide - reduced + O2 => 3-Methylcatechol + Carbon dioxide + Water + Nicotinamide adenine dinucleotide  (cytosol)
   Genes: ACINIS235_RS07575